One subsystem of AGORA2 Enterococcus faecium UAA725, a genome-scale metabolic model of Enterococcus faecium UAA725, version 2.01: 18 reactions and 3 genes.

1. Hydrolysis of L-alanyl-L-aspartate, EC 3.4.11.23
   L-alanyl-L-aspartate + Water <=> L-alanine + L-aspartate  (cytosol)
   Genes: SKK_RS12740 or SKK_RS12215 or SKK_RS15255

2. Hydrolysis of L-alanyl-L-glutamine, EC 3.4.11.23
   L-alanyl-L-glutamine + Water <=> L-alanine + L-glutamine  (cytosol)
   Genes: SKK_RS12740 or SKK_RS12215 or SKK_RS15255

3. Hydrolysis of L-alanyl-L-glutamate, EC 3.4.11.23
   L-alanyl-L-glutamate + Water <=> L-alanine + L-glutamate  (cytosol)
   Genes: SKK_RS12740 or SKK_RS12215 or SKK_RS15255

4. Hydrolysis of L-alanylglycine, EC 3.4.11.23
   L-alanylglycine + Water <=> L-alanine + Glycine  (cytosol)
   Genes: SKK_RS12740 or SKK_RS12215 or SKK_RS15255

5. Hydrolysis of L-alanyl-L-histidine, EC 3.4.11.23
   L-alanyl-L-histidine + Water <=> L-alanine + L-histidine  (cytosol)
   Genes: SKK_RS12740 or SKK_RS12215 or SKK_RS15255

6. Hydrolysis of L-alanyl-L-leucine, EC 3.4.11.23
   L-alanyl-L-leucine + Water <=> L-alanine + L-leucine  (cytosol)
   Genes: SKK_RS12740 or SKK_RS12215 or SKK_RS15255

7. Hydrolysis of L-alanyl-L-threonine, EC 3.4.11.23
   L-alanyl-L-threonine + Water <=> L-alanine + L-threonine  (cytosol)
   Genes: SKK_RS12740 or SKK_RS12215 or SKK_RS15255

8. Hydrolysis of L-methionyl-L-alanine, EC 3.4.11.23
   Water + L-methionyl-L-alanine <=> L-alanine + L-methionine  (cytosol)
   Genes: SKK_RS12740 or SKK_RS12215 or SKK_RS15255

9. Hydrolysis of Glycyl-L-methionine, EC 3.4.11.23
   Glycyl-L-methionine + Water <=> Glycine + L-methionine  (cytosol)
   Genes: SKK_RS12740 or SKK_RS12215 or SKK_RS15255

10. Hydrolysis of Glycyl-L-asparagine, EC 3.4.11.23
   Glycyl-L-asparagine + Water <=> L-asparagine + Glycine  (cytosol)
   Genes: SKK_RS12740 or SKK_RS12215 or SKK_RS15255

11. Hydrolysis of Glycyl-L-aspartate, EC 3.4.11.23
   Glycyl-L-aspartate + Water <=> L-aspartate + Glycine  (cytosol)
   Genes: SKK_RS12740 or SKK_RS12215 or SKK_RS15255

12. Hydrolysis of Glycyl-L-glutamine, EC 3.4.11.23
   Glycyl-L-glutamine + Water <=> L-glutamine + Glycine  (cytosol)
   Genes: SKK_RS12740 or SKK_RS12215 or SKK_RS15255

13. Hydrolysis of Glycyl-L-glutamate, EC 3.4.11.23
   Glycyl-L-glutamate + Water <=> L-glutamate + Glycine  (cytosol)
   Genes: SKK_RS12740 or SKK_RS12215 or SKK_RS15255

14. Hydrolysis of Glycylleucine, EC 3.4.11.2
   Glycylleucine + Water <=> Glycine + L-leucine  (cytosol)
   Genes: SKK_RS12740 or SKK_RS12215 or SKK_RS15255

15. Hydrolysis of Glycylphenylalanine, EC 3.4.11.2
   Glycylphenylalanine + Water <=> Glycine + L-phenylalanine  (cytosol)
   Genes: SKK_RS12740 or SKK_RS12215 or SKK_RS15255

16. Hydrolysis of Prolylglycine, EC 3.4.13.18
   Glycylproline + Water <=> Glycine + L-proline  (cytosol)
   Genes: SKK_RS12740 or SKK_RS12215 or SKK_RS15255

17. Hydrolysis of Glycyl-L-tyrosine, EC 3.4.11.23
   Glycyl-L-tyrosine + Water <=> Glycine + L-tyrosine  (cytosol)
   Genes: SKK_RS12740 or SKK_RS12215 or SKK_RS15255

18. Gly-Cys aminopeptidase
   Gly-Cys + Water => L-cysteine + Glycine  (cytosol)
   Genes: SKK_RS12740 or SKK_RS12215 or SKK_RS15255

Genes: SKK_RS12740, SKK_RS12215, SKK_RS15255

Subsystem: Peptide metabolism